# Pentose phosphate pathway - Pseudomonas chlororaphis PCL1606
KEGG pathway pcz00030
Organism: Pseudomonas chlororaphis PCL1606 (Prokaryotes > Bacteria > other Gammaproteobacteria > Pseudomonas)
Derived from the reference map by orthology, which does not show that the pathway is active here.
Only part of this genome's gene assignments is listed here.
Class: Metabolism > Carbohydrate metabolism

Pentose phosphate pathway (Pentose phosphate cycle) (module M00004, complete in this genome):
1. beta-D-Glucose 6-phosphate => D-Glucono-1,5-lactone 6-phosphate. beta-D-Glucose 6-phosphate + NADP+ <=> D-Glucono-1,5-lactone 6-phosphate + NADPH + H+ (R02736, EC 1.1.1.363, 1.1.1.49). Catalysed by glucose-6-phosphate 1-dehydrogenase: PCL1606_15700, PCL1606_31710. Alternatively: beta-D-Glucose 6-phosphate + NAD+ <=> D-Glucono-1,5-lactone 6-phosphate + NADH + H+ (R10907, EC 1.1.1.363). Catalysed by glucose-6-phosphate 1-dehydrogenase: PCL1606_15700, PCL1606_31710.
2. D-Glucono-1,5-lactone 6-phosphate => 6-Phospho-D-gluconate. D-Glucono-1,5-lactone 6-phosphate + H2O <=> 6-Phospho-D-gluconate (R02035, EC 3.1.1.31). Catalysed by 6-phosphogluconolactonase: PCL1606_15710; 6-phosphogluconolactonase: PCL1606_33430.
3. 6-Phospho-D-gluconate => D-Ribulose 5-phosphate. 6-Phospho-D-gluconate + NADP+ <=> D-Ribulose 5-phosphate + CO2 + NADPH + H+ (R01528, EC 1.1.1.44). Catalysed by 6-phosphogluconate dehydrogenase: PCL1606_31720. Alternatively: 6-Phospho-D-gluconate + NAD+ <=> D-Ribulose 5-phosphate + CO2 + NADH + H+ (R10221, EC 1.1.1.343). Catalysed by 6-phosphogluconate dehydrogenase: PCL1606_31720.
4. D-Ribulose 5-phosphate <=> D-Xylulose 5-phosphate (R01529, EC 5.1.3.1). Catalysed by ribulose-phosphate 3-epimerase: PCL1606_06600.
5. From the product of step 3: D-Ribulose 5-phosphate <=> D-Ribose 5-phosphate. D-Ribose 5-phosphate <=> D-Ribulose 5-phosphate (R01056, EC 5.3.1.6). Catalysed by ribose 5-phosphate isomerase A: PCL1606_03110.
6. D-Ribose 5-phosphate + D-Xylulose 5-phosphate <=> Sedoheptulose 7-phosphate + D-Glyceraldehyde 3-phosphate. Sedoheptulose 7-phosphate + D-Glyceraldehyde 3-phosphate <=> D-Ribose 5-phosphate + D-Xylulose 5-phosphate (R01641, EC 2.2.1.1). Catalysed by transketolase: PCL1606_04260.
7. Sedoheptulose 7-phosphate + D-Glyceraldehyde 3-phosphate <=> D-Erythrose 4-phosphate + D-Fructose 6-phosphate (R08575, EC 2.2.1.2). Catalysed by transaldolase: PCL1606_40610.
8. D-Erythrose 4-phosphate + D-Xylulose 5-phosphate <=> D-Fructose 6-phosphate + D-Glyceraldehyde 3-phosphate. D-Fructose 6-phosphate + D-Glyceraldehyde 3-phosphate <=> D-Erythrose 4-phosphate + D-Xylulose 5-phosphate (R01067, EC 2.2.1.1). Catalysed by transketolase: PCL1606_04260.
9. D-Fructose 6-phosphate <=> alpha-D-Glucose 6-phosphate. alpha-D-Glucose 6-phosphate <=> D-Fructose 6-phosphate (R13199, EC 5.3.1.9). Catalysed by glucose-6-phosphate isomerase: PCL1606_09890.
10. alpha-D-Glucose 6-phosphate <=> beta-D-Glucose 6-phosphate (R02739, EC 5.3.1.9). Catalysed by glucose-6-phosphate isomerase: PCL1606_09890.

Entner-Doudoroff pathway, glucose-6P => glyceraldehyde-3P + pyruvate (module M00008, complete in this genome):
1. beta-D-Glucose 6-phosphate => D-Glucono-1,5-lactone 6-phosphate. Reaction R02736 (PCL1606_15700, PCL1606_31710), as in step 1 of module M00004.
2. D-Glucono-1,5-lactone 6-phosphate => 6-Phospho-D-gluconate. Reaction R02035 (PCL1606_15710, PCL1606_33430), as in step 2 of module M00004.
3. 6-Phospho-D-gluconate => 2-Dehydro-3-deoxy-6-phospho-D-gluconate. 6-Phospho-D-gluconate <=> 2-Dehydro-3-deoxy-6-phospho-D-gluconate + H2O (R02036, EC 4.2.1.12). Catalysed by phosphogluconate dehydratase: PCL1606_15560.
4. 2-Dehydro-3-deoxy-6-phospho-D-gluconate <=> D-Glyceraldehyde 3-phosphate + Pyruvate (R05605, EC 4.1.2.14). Catalysed by 2-dehydro-3-deoxyphosphogluconate aldolase / (4S)-4-hydroxy-2-oxoglutarate aldolase: PCL1606_15720.

Further reactions:
D-Fructose 1,6-bisphosphate <=> D-Glyceraldehyde 3-phosphate. D-Fructose 1,6-bisphosphate <=> Glycerone phosphate + D-Glyceraldehyde 3-phosphate (R01068, EC 4.1.2.13). Catalysed by fructose-bisphosphate aldolase, class II: PCL1606_04310.
D-Ribose 5-phosphate <=> 5-Phospho-alpha-D-ribose 1-diphosphate. ATP + D-Ribose 5-phosphate <=> AMP + 5-Phospho-alpha-D-ribose 1-diphosphate (R01049, EC 2.7.6.1). Catalysed by ribose-phosphate pyrophosphokinase: PCL1606_11110.
2-Dehydro-3-deoxy-D-gluconate => 2-Dehydro-3-deoxy-6-phospho-D-gluconate. ATP + 2-Dehydro-3-deoxy-D-gluconate <=> ADP + 2-Dehydro-3-deoxy-6-phospho-D-gluconate (R01541, EC 2.7.1.45). Catalysed by 2-dehydro-3-deoxygluconokinase: PCL1606_25020.
6-Phospho-D-gluconate => 6-Phospho-2-dehydro-D-gluconate. 6-Phospho-D-gluconate + NAD+ <=> 6-Phospho-2-dehydro-D-gluconate + NADH + H+ (R02032, EC 1.1.1.43). Catalysed by phosphogluconate 2-dehydrogenase: PCL1606_27210.
6-Phospho-D-gluconate => 6-Phospho-2-dehydro-D-gluconate. 6-Phospho-D-gluconate + NADP+ <=> 6-Phospho-2-dehydro-D-gluconate + NADPH + H+ (R02034, EC 1.1.1.43). Catalysed by phosphogluconate 2-dehydrogenase: PCL1606_27210.
D-Glyceraldehyde 3-phosphate => 3-Phospho-D-glycerate. D-Glyceraldehyde 3-phosphate + NADP+ + H2O <=> 3-Phospho-D-glycerate + NADPH + H+ (R01058, EC 1.2.1.9). Catalysed by glyceraldehyde-3-phosphate dehydrogenase (NADP+): PCL1606_24110.
D-Fructose 1,6-bisphosphate => D-Fructose 6-phosphate. D-Fructose 1,6-bisphosphate + H2O <=> D-Fructose 6-phosphate + Orthophosphate (R00762, EC 3.1.3.11). Catalysed by fructose-1,6-bisphosphatase I: PCL1606_56940.
alpha-D-Glucose 6-phosphate <=> beta-D-Fructose 6-phosphate (R02740, EC 5.3.1.9). Catalysed by glucose-6-phosphate isomerase: PCL1606_09890.
D-Gluconic acid => 6-Phospho-D-gluconate. ATP + D-Gluconic acid <=> ADP + 6-Phospho-D-gluconate (R01737, EC 2.7.1.12). Catalysed by gluconokinase: PCL1606_16110.
D-Gluconic acid <=> 2-Keto-D-gluconic acid. D-Gluconic acid + NADP+ <=> 2-Keto-D-gluconic acid + NADPH + H+ (R01739, EC 1.1.1.215). Catalysed by glyoxylate/hydroxypyruvate/2-ketogluconate reductase: PCL1606_51000.
2-Keto-D-gluconic acid => 6-Phospho-2-dehydro-D-gluconate. ATP + 2-Keto-D-gluconic acid <=> ADP + 6-Phospho-2-dehydro-D-gluconate (R02658, EC 2.7.1.13). Catalysed by dehydrogluconokinase: PCL1606_27230.
D-Gluconic acid => 2-Keto-D-gluconic acid. D-Gluconic acid + FAD <=> 2-Keto-D-gluconic acid + FADH2 (R01741, EC 1.1.99.3). Catalysed by gluconate 2-dehydrogenase alpha chain: PCL1606_60250; gluconate 2-dehydrogenase gamma chain: PCL1606_60260.
D-Glycerate => 2-Phospho-D-glycerate. D-Glycerate + ATP <=> 2-Phospho-D-glycerate + ADP (R08572, EC 2.7.1.165). Catalysed by glycerate 2-kinase: PCL1606_44100.
D-Ribose <=> D-Ribose 5-phosphate. ATP + D-Ribose <=> ADP + D-Ribose 5-phosphate (R01051, EC 2.7.1.15). Catalysed by ribokinase: PCL1606_39540.
alpha-D-Ribose 1-phosphate <=> D-Ribose 5-phosphate (R01057, EC 5.4.2.2). Catalysed by phosphoglucomutase: PCL1606_28010; phosphomannomutase / phosphoglucomutase: PCL1606_01460.
beta-D-Glucose <=> D-Glucono-1,5-lactone. beta-D-Glucose + NAD+ <=> D-Glucono-1,5-lactone + NADH + H+ (R01520, EC 1.1.1.47). Catalysed by glucose 1-dehydrogenase: PCL1606_20820.
beta-D-Glucose <=> D-Glucono-1,5-lactone. beta-D-Glucose + NADP+ <=> D-Glucono-1,5-lactone + NADPH + H+ (R01521, EC 1.1.1.47). Catalysed by glucose 1-dehydrogenase: PCL1606_20820.
2-Amino-2-deoxy-D-gluconate => 2-Dehydro-3-deoxy-D-gluconate. 2-Amino-2-deoxy-D-gluconate <=> 2-Dehydro-3-deoxy-D-gluconate + Ammonia (R01544, EC 4.3.1.9). Catalysed by glucosaminate ammonia-lyase: PCL1606_51480.
Deoxyribose <=> 2-Deoxy-D-ribose 5-phosphate. 2-Deoxy-D-ribose 5-phosphate + ADP <=> Deoxyribose + ATP (R02750, EC 2.7.1.15). Catalysed by ribokinase: PCL1606_39540.
D-Glucose => D-Glucono-1,5-lactone. D-Glucose + Ubiquinone <=> D-Glucono-1,5-lactone + Ubiquinol (R06620, EC 1.1.5.2). Catalysed by quinoprotein glucose dehydrogenase: PCL1606_13360.

Modules complete in this genome:
Pentose phosphate pathway (Pentose phosphate cycle) (M00004)
PRPP biosynthesis, ribose-5P => PRPP (M00005)
Pentose phosphate pathway, oxidative phase, glucose-6P => ribulose-5P (M00006)
Pentose phosphate pathway, non-oxidative phase, fructose-6P => ribose-5P (M00007)
Entner-Doudoroff pathway, glucose-6P => glyceraldehyde-3P + pyruvate (M00008)
